lb-wt_stationary_phaseContext_Model (extrevaro/e-merlin): Cofactor and Prosthetic Group Biosynthesis,  Pyrroloquinoline quinone biosynthesis
Organism: Pseudomonas putida KT2440
6 reactions and 4 genes.
The model file names no subsystems; reactions are grouped by the subsystem or pathway that their identifiers have in BiGG, VMH, KEGG or MetaCyc, so a group may be only a fragment of its pathway.

1. Peptide pqqA ligase  glutamate tyrosine ligase (PQQAC)
   Peptide pqqA from Pseudomonas putida MWTKPAYTDLRIGFEVTMYFANR -> 2 H+ + Peptide pqqA from pseudomonas cycled  (cytosol)
   Genes: PP_0376 and PP_0380

2. PqqF endopeptidase (PQQFEP)
   4 H2O + Peptide pqqA from pseudomonas cycled -> 2 amino 4 5 2 amino 2 carboxylatoethyl 2 hydroxyphenylpentanedioate + Tripeptide derivated from pqq biosynthesis  (cytosol)
   Genes: PP_0381

3. Pyrroloquinolone quinone biosynthesis  3pqq (3PQQS)
   2 amino 4 5 2 amino 2 carboxylatoethyl 2 hydroxyphenylpentanedioate <-> 2 amino 4 3 2 amino 2 carboxylatoethyl 6 oxocyclohexa 1 4 dien 1 ylpentanedioate  (cytosol)

4. Pyrroloquinoline quinone biosynthesis  2pqq (2PQQS)
   2 amino 4 3 2 amino 2 carboxylatoethyl 6 oxocyclohexa 1 4 dien 1 ylpentanedioate <-> 6 2 amino 2 carboxylatoethyl 1 2 3 4 tetrahydroquinoline 2 4 dicarboxylate + H2O  (cytosol)

5. Pyrroloquinoline quinone biosynthesis  1pqq (1PQQS)
   6 2 amino 2 carboxylatoethyl 1 2 3 4 tetrahydroquinoline 2 4 dicarboxylate + O2 <-> 6 2 amino 2 carboxylatoethyl 7 hydroxy 8 oxo 1 2 3 4 7 8 hexahydroquinoline 2 4 dicarboxylate  (cytosol)

6. Pyrroloquinoline quinone synthase (PQQH2S)
   6 2 amino 2 carboxylatoethyl 7 hydroxy 8 oxo 1 2 3 4 7 8 hexahydroquinoline 2 4 dicarboxylate + 3 O2 <-> 2 Hydrogen peroxide + 2 H2O + Reduced pyrroloquinoline-quinone  (cytosol)
   Genes: PP_0378